1338035.3 (emmamglass/PATHGENN): Pentose phosphate pathway
Organism: Campylobacter jejuni 32488
11 reactions and 14 genes.
The model file names no subsystems; reactions are grouped by the subsystem or pathway that their identifiers have in BiGG, VMH, KEGG or MetaCyc, so a group may be only a fragment of its pathway.
The model names genes by KEGG entries, such as cje:Cj0925. These are probably homologs, not this organism's own genes.

- ribose-5-phosphate <=> D-Ribulose5-phosphate in the cytosol. 5-phosphoribose isomerase (EC 5.3.1.6), encoded by cje:Cj0925 or pcay:FRD00_24375 or hor:Hore_17930.
- D-Ribulose5-phosphate <=> D-Xylulose5-phosphate in the cytosol. Erythrose-4-Phosphate Epimerase (EC 5.1.3.1), encoded by cje:Cj0451.
- D-Xylulose5-phosphate + alpha-D-Ribose 5-phosphate <=> Glyceraldehyde3-phosphate + Sedoheptulose7-phosphate in the cytosol. Transketolase (EC 2.2.1.1), encoded by cjz:M635_03915.
- D-Xylulose5-phosphate + D-Erythrose4-phosphate <=> 6-O-phosphonato-beta-D-fructofuranose + Glyceraldehyde3-phosphate in the cytosol. D-Fructose 6-phosphate:D-glyceraldehyde-3-phosphate glycolaldehyde transferase (EC 2.2.1.1), encoded by cjz:M635_03915.
- deoxyribose-5-phosphate <=> Acetaldehyde + Glyceraldehyde3-phosphate in the cytosol. 2-Deoxy-D-Ribose-5-Phosphate Acetaldehyde-Lyase (D-Glyceraldehyde-3-Phosphate-Forming) (EC 4.1.2.4), encoded by tid:Thein_0176.
- Glyceraldehyde3-phosphate + Sedoheptulose7-phosphate <=> D-fructose-6-phosphate + D-Erythrose4-phosphate in the cytosol. Transaldolase (EC 2.2.1.2), encoded by cje:Cj0281c.
- Ribose 1-phosphate <=> alpha-D-Ribose 5-phosphate in the cytosol. Phosphoglucomutase (EC 5.4.2.2, 5.4.2.7), encoded by scou:SCORR_v1c07590 or cjz:M635_02710.
- GLCN + FAD <=> 2-Dehydro-D-gluconate + FADH2 in the cytosol. D-Gluconate:(acceptor) 2-oxidoreductase (EC 1.1.99.3), encoded by cjz:M635_06385 or cjn:ICDCCJ07001_378.
- ATP + ribose-5-phosphate <=> AMP + H+ + PRPP in the cytosol. 5-phosphoribose pyrophosphorylase (EC 2.7.6.1), encoded by cje:Cj0918c.
- ATP + 2-keto-3-deoxygluconate <=> 2-Dehydro-3-deoxy-D-galactonate 6-phosphate + ADP + H+ in the cytosol. ATP:2-dehydro-3-deoxy-D-gluconate 6-phosphotransferase (EC 2.7.1.45), encoded by sulz:C1J03_17390.
- ATP + Glycerate <=> ADP + H+ + 2-Phospho-D-glycerate in the cytosol. ATP:(R)-glycerate 2-phosphotransferase (EC 2.7.1.-, 2.7.1.165, 2.7.1.31), encoded by tni:TVNIR_3182.